A KEGG organism pathway
Organism: Vibrio coralliilyticus OCN014 (Prokaryotes > Bacteria > other Gammaproteobacteria > Vibrio)
Derived from the reference map by orthology, which does not show that the pathway is active here.

Reaction sequence 1
1. L-Glutamate => N-Acetyl-L-glutamate. Acetyl-CoA + L-Glutamate <=> CoA + N-Acetyl-L-glutamate (R00259, EC 2.3.1.1). Catalysed by argininosuccinate lyase / amino-acid N-acetyltransferase: JV59_00025; amino-acid N-acetyltransferase: JV59_35975; N-acetylglutamate synthase: JV59_21950.
2. N-Acetyl-L-glutamate => N-Acetyl-L-glutamate 5-phosphate. ATP + N-Acetyl-L-glutamate <=> ADP + N-Acetyl-L-glutamate 5-phosphate (R02649, EC 2.7.2.8). Catalysed by acetylglutamate kinase: JV59_00015.
3. N-Acetyl-L-glutamate 5-phosphate => N-Acetyl-L-glutamate 5-semialdehyde. N-Acetyl-L-glutamate 5-semialdehyde + Orthophosphate + NADP+ <=> N-Acetyl-L-glutamate 5-phosphate + NADPH + H+ (R03443, EC 1.2.1.38). Catalysed by N-acetyl-gamma-glutamyl-phosphate reductase: JV59_00010.
4. N-Acetyl-L-glutamate 5-semialdehyde => N-Acetylornithine. N-Acetylornithine + 2-Oxoglutarate <=> N-Acetyl-L-glutamate 5-semialdehyde + L-Glutamate (R02283, EC 2.6.1.11). Catalysed by acetylornithine/N-succinyldiaminopimelate aminotransferase: JV59_38015.
5. N-Acetylornithine => L-Ornithine. N-Acetylornithine + H2O <=> Acetate + L-Ornithine (R00669, EC 3.5.1.16). Catalysed by acetylornithine deacetylase: JV59_00005.

Reaction sequence 2 (genes listed for only part of it)
1. Carbamoyl phosphate + L-Ornithine => L-Citrulline. Carbamoyl phosphate + L-Ornithine <=> Orthophosphate + L-Citrulline (R01398, EC 2.1.3.3). Catalysed by ornithine carbamoyltransferase: JV59_37350, JV59_38105.
2. L-Citrulline + L-Aspartate => N-(L-Arginino)succinate. Reaction R01954. No gene is listed for this step.
3. N-(L-Arginino)succinate => L-Arginine + Fumarate. N-(L-Arginino)succinate <=> Fumarate + L-Arginine (R01086, EC 4.3.2.1). Catalysed by argininosuccinate lyase / amino-acid N-acetyltransferase: JV59_00025.

Further reactions
  N-Acetyl-L-citrulline => L-Citrulline. N-Acetyl-L-citrulline + H2O <=> Acetate + L-Citrulline (R09107, EC 3.5.1.16). Catalysed by acetylornithine deacetylase: JV59_00005.
  Ammonia => L-Glutamine. ATP + L-Glutamate + Ammonia <=> ADP + Orthophosphate + L-Glutamine (R00253, EC 6.3.1.2). Catalysed by glutamine synthetase: glnA (JV59_38960).
  L-Glutamine => Carbamoyl phosphate. 2 ATP + L-Glutamine + HCO3- + H2O <=> 2 ADP + Orthophosphate + L-Glutamate + Carbamoyl phosphate (R00575, EC 6.3.5.5). Catalysed by carbamoyl-phosphate synthase small subunit: JV59_02100.
  L-Glutamate <=> Ammonia. L-Glutamate + NAD+ + H2O <=> 2-Oxoglutarate + Ammonia + NADH + H+ (R00243, EC 1.4.1.2). Catalysed by glutamate dehydrogenase: JV59_31670.
  Ammonia <=> Carbamoyl phosphate. ATP + Ammonia + HCO3- <=> ADP + Carbamoyl phosphate + H2O (R00150, EC 2.7.2.2). Catalysed by carbamate kinase: JV59_38100.
  L-Arginine <=> L-Citrulline. L-Arginine + H2O <=> L-Citrulline + Ammonia (R00552, EC 3.5.3.6). Catalysed by arginine deiminase: JV59_38095, JV59_37415.
  L-Glutamine => Ammonia. L-Glutamine + H2O <=> L-Glutamate + Ammonia (R00256, EC 3.5.1.2, 6.3.5.5). Catalysed by glutaminase: JV59_00845; carbamoyl-phosphate synthase small subunit: JV59_02100.
  Urea => Ammonia + HCO3-. Urea + 2 H2O <=> HCO3- + 2 Ammonia (R13420, EC 3.5.1.5). Catalysed by urease subunit alpha: ureC (JV59_22870); urease subunit beta: ureB (JV59_22875); urease subunit gamma: ureA (JV59_22880).
  2-Oxoglutarate => L-Glutamate. L-Alanine + 2-Oxoglutarate <=> Pyruvate + L-Glutamate (R00258, EC 2.6.1.2). Catalysed by alanine-synthesizing transaminase: JV59_34350.
  2-Oxoglutarate => L-Glutamate. L-Aspartate + 2-Oxoglutarate <=> Oxaloacetate + L-Glutamate (R00355, EC 2.6.1.1). Catalysed by aspartate aminotransferase: JV59_19520.

Compounds on the reference map, across all species
CO2; Ammonia; L-Glutamate; 2-Oxoglutarate; L-Aspartate; L-Arginine; L-Glutamine; L-Ornithine; Urea; Fumarate; Carbamoyl phosphate; L-Citrulline; N-Acetylornithine; N-Acetyl-L-glutamate; Urea-1-carboxylate; N-Acetyl-L-glutamate 5-semialdehyde; N-(L-Arginino)succinate; N-Acetyl-L-glutamate 5-phosphate; N-Acetyl-L-citrulline; LysW-L-glutamate; LysW-L-glutamyl 5-phosphate; LysW-L-glutamate 5-semialdehyde; LysW-L-ornithine

This pathway is Arginine biosynthesis - Vibrio coralliilyticus OCN014.
KEGG pathway vct00220
Class: Metabolism > Amino acid metabolism

Modules complete in this genome
  Ornithine biosynthesis, glutamate => ornithine (M00028)

Related pathways
  Citrate cycle (TCA cycle); Pyrimidine metabolism; Alanine, aspartate and glutamate metabolism; Arginine and proline metabolism; D-Amino acid metabolism; Nitrogen metabolism
